Pathway: Biosynthesis of cofactors - Anoxybacillus gonensis (part 1 of 2)
KEGG pathway agn01240
Organism: Anoxybacillus gonensis (Prokaryotes > Bacteria > Bacilli > Anoxybacillus)
The steps and any description are KEGG's general ones. This genome's genes are matched to them by orthology.
Only part of this genome's gene assignments is listed here.
Class: Pathway map

[Cobalamin biosynthesis, cobyrinate a,c-diamide => cobalamin (module M00122, complete in this genome)]
1) Cob(II)yrinate a,c diamide => Adenosyl cobyrinate a,c diamide. 2 ATP + 2 Cob(II)yrinate a,c diamide + [Reduced NADPH---hemoprotein reductase] <=> 2 Triphosphate + 2 Adenosyl cobyrinate a,c diamide + [Oxidized NADPH---hemoprotein reductase] (R12184, EC 2.5.1.17). Catalysed by cob(I)alamin adenosyltransferase: AFK25_09165; cob(I)alamin adenosyltransferase: AFK25_03305.
2) Adenosyl cobyrinate a,c diamide => Adenosyl cobyrinate hexaamide. Adenosyl cobyrinate a,c diamide + 4 L-Glutamine + 4 ATP + 4 H2O <=> Adenosyl cobyrinate hexaamide + 4 L-Glutamate + 4 Orthophosphate + 4 ADP (R05225, EC 6.3.5.10). Catalysed by adenosylcobyric acid synthase: AFK25_03290.
3) Adenosyl cobyrinate hexaamide => Adenosyl cobinamide. ATP + Adenosyl cobyrinate hexaamide + (R)-1-Aminopropan-2-ol <=> ADP + Orthophosphate + Adenosyl cobinamide (R07302, EC 6.3.1.10). Catalysed by adenosylcobinamide-phosphate synthase: AFK25_09195.
4) Adenosyl cobinamide => Adenosyl cobinamide phosphate. Adenosyl cobinamide + ATP <=> Adenosyl cobinamide phosphate + ADP (R05221, EC 2.7.1.156). Catalysed by adenosylcobinamide kinase / adenosylcobinamide-phosphate guanylyltransferase: AFK25_09185. Alternatively: Adenosyl cobinamide + GTP <=> Adenosyl cobinamide phosphate + GDP (R06558, EC 2.7.1.156). Catalysed by adenosylcobinamide kinase / adenosylcobinamide-phosphate guanylyltransferase: AFK25_09185.
Alternative to steps 3-4: Adenosyl cobyrinate hexaamide => Adenosyl cobinamide phosphate. Adenosyl cobyrinate hexaamide + D-1-Aminopropan-2-ol O-phosphate + ATP <=> Adenosyl cobinamide phosphate + ADP + Orthophosphate (R06529, EC 6.3.1.10). Catalysed by adenosylcobinamide-phosphate synthase: AFK25_09195.
5) Adenosyl cobinamide phosphate => Adenosine-GDP-cobinamide. Adenosyl cobinamide phosphate + GTP <=> Adenosine-GDP-cobinamide + Diphosphate (R05222, EC 2.7.7.62). Catalysed by adenosylcobinamide kinase / adenosylcobinamide-phosphate guanylyltransferase: AFK25_09185.
6) New starting compound: Dimethylbenzimidazole => N1-(5-Phospho-alpha-D-ribosyl)-5,6-dimethylbenzimidazole. Nicotinate D-ribonucleotide + Dimethylbenzimidazole <=> Nicotinate + N1-(5-Phospho-alpha-D-ribosyl)-5,6-dimethylbenzimidazole + H+ (R04148, EC 2.4.2.21). Catalysed by nicotinate-nucleotide--dimethylbenzimidazole phosphoribosyltransferase: AFK25_03295.
7) N1-(5-Phospho-alpha-D-ribosyl)-5,6-dimethylbenzimidazole => alpha-Ribazole. N1-(5-Phospho-alpha-D-ribosyl)-5,6-dimethylbenzimidazole + H2O <=> alpha-Ribazole + Orthophosphate (R04594, EC 3.1.3.73). Catalysed by alpha-ribazole phosphatase: AFK25_09175.
8) Adenosine-GDP-cobinamide + alpha-Ribazole => Cobamide coenzyme. Cobamide coenzyme + GMP <=> Adenosine-GDP-cobinamide + alpha-Ribazole (R05223, EC 2.7.8.26). Catalysed by adenosylcobinamide-GDP ribazoletransferase: AFK25_09180.

[Pimeloyl-ACP biosynthesis, BioC-BioH pathway, malonyl-ACP => pimeloyl-ACP (module M00572, complete in this genome)]
1) Malonyl-[acyl-carrier protein] => Malonyl-[acp] methyl ester. S-Adenosyl-L-methionine + Malonyl-[acyl-carrier protein] <=> S-Adenosyl-L-homocysteine + Malonyl-[acp] methyl ester (R09543, EC 2.1.1.197). Catalysed by malonyl-CoA O-methyltransferase: AFK25_08590.
2) Malonyl-[acp] methyl ester => 3-Ketoglutaryl-[acp] methyl ester. Malonyl-[acp] methyl ester + Malonyl-[acyl-carrier protein] <=> 3-Ketoglutaryl-[acp] methyl ester + CO2 + Acyl-carrier protein (R10115, EC 2.3.1.179). Catalysed by 3-oxoacyl-[acyl-carrier-protein] synthase II: AFK25_03430.
3) 3-Ketoglutaryl-[acp] methyl ester => 3-Hydroxyglutaryl-[acp] methyl ester. 3-Ketoglutaryl-[acp] methyl ester + NADPH + H+ <=> 3-Hydroxyglutaryl-[acp] methyl ester + NADP+ (R10116, EC 1.1.1.100). Catalysed by 3-oxoacyl-[acyl-carrier protein] reductase: AFK25_04670, AFK25_05515, fabG (AFK25_06700), fabG (AFK25_11705).
4) 3-Hydroxyglutaryl-[acp] methyl ester => Enoylglutaryl-[acp] methyl ester. 3-Hydroxyglutaryl-[acp] methyl ester <=> Enoylglutaryl-[acp] methyl ester + H2O (R10117, EC 4.2.1.59). Catalysed by 3-hydroxyacyl-[acyl-carrier-protein] dehydratase: AFK25_13720.
5) Enoylglutaryl-[acp] methyl ester => Glutaryl-[acp] methyl ester. Enoylglutaryl-[acp] methyl ester + NADPH + H+ <=> Glutaryl-[acp] methyl ester + NADP+ (R10118, EC 1.3.1.10). Catalysed by enoyl-[acyl-carrier protein] reductase I: AFK25_03585.
6) Glutaryl-[acp] methyl ester => 3-Ketopimeloyl-[acp] methyl ester. Glutaryl-[acp] methyl ester + Malonyl-[acyl-carrier protein] <=> 3-Ketopimeloyl-[acp] methyl ester + CO2 + Acyl-carrier protein (R10119, EC 2.3.1.179). Catalysed by 3-oxoacyl-[acyl-carrier-protein] synthase II: AFK25_03430.
7) 3-Ketopimeloyl-[acp] methyl ester => 3-Hydroxypimeloyl-[acp] methyl ester. 3-Ketopimeloyl-[acp] methyl ester + NADPH + H+ <=> 3-Hydroxypimeloyl-[acp] methyl ester + NADP+ (R10120, EC 1.1.1.100). Catalysed by 3-oxoacyl-[acyl-carrier protein] reductase: AFK25_04670, AFK25_05515, fabG.
8) 3-Hydroxypimeloyl-[acp] methyl ester => Enoylpimeloyl-[acp] methyl ester. 3-Hydroxypimeloyl-[acp] methyl ester <=> Enoylpimeloyl-[acp] methyl ester + H2O (R10121, EC 4.2.1.59). Catalysed by 3-hydroxyacyl-[acyl-carrier-protein] dehydratase: AFK25_13720.
9) Enoylpimeloyl-[acp] methyl ester => Pimeloyl-[acyl-carrier protein] methyl ester. Enoylpimeloyl-[acp] methyl ester + NADPH + H+ <=> Pimeloyl-[acyl-carrier protein] methyl ester + NADP+ (R10122, EC 1.3.1.10). Catalysed by enoyl-[acyl-carrier protein] reductase I: AFK25_03585.
10) Pimeloyl-[acyl-carrier protein] methyl ester => Pimeloyl-[acyl-carrier protein]. Pimeloyl-[acyl-carrier protein] methyl ester + H2O <=> Pimeloyl-[acyl-carrier protein] + Methanol (R09725, EC 3.1.1.85). Catalysed by pimeloyl-[acyl-carrier protein] methyl ester esterase: AFK25_08595.

[Riboflavin biosynthesis, plants and bacteria, GTP => riboflavin/FMN/FAD (module M00125, complete in this genome)]
1) GTP => 2,5-Diamino-6-(5-phospho-D-ribosylamino)pyrimidin-4(3H)-one. GTP + 4 H2O <=> Formate + 2,5-Diamino-6-(5-phospho-D-ribosylamino)pyrimidin-4(3H)-one + 2 Orthophosphate (R00425, EC 3.5.4.25). Catalysed by 3,4-dihydroxy 2-butanone 4-phosphate synthase / GTP cyclohydrolase II: AFK25_09340.
2) 2,5-Diamino-6-(5-phospho-D-ribosylamino)pyrimidin-4(3H)-one => 5-Amino-6-(5'-phosphoribosylamino)uracil. 2,5-Diamino-6-(5-phospho-D-ribosylamino)pyrimidin-4(3H)-one + H2O <=> 5-Amino-6-(5'-phosphoribosylamino)uracil + Ammonia (R03459, EC 3.5.4.26). Catalysed by diaminohydroxyphosphoribosylaminopyrimidine deaminase / 5-amino-6-(5-phosphoribosylamino)uracil reductase: AFK25_09350.
3) 5-Amino-6-(5'-phosphoribosylamino)uracil => 5-Amino-6-(5'-phospho-D-ribitylamino)uracil. 5-Amino-6-(5'-phospho-D-ribitylamino)uracil + NADP+ <=> 5-Amino-6-(5'-phosphoribosylamino)uracil + NADPH + H+ (R03458, EC 1.1.1.193). Catalysed by diaminohydroxyphosphoribosylaminopyrimidine deaminase / 5-amino-6-(5-phosphoribosylamino)uracil reductase: AFK25_09350.
4) 5-Amino-6-(5'-phospho-D-ribitylamino)uracil => 5-Amino-6-(1-D-ribitylamino)uracil. 5-Amino-6-(5'-phospho-D-ribitylamino)uracil + H2O <=> 5-Amino-6-(1-D-ribitylamino)uracil + Orthophosphate (R07280, EC 3.1.3.104). Catalysed by 5-amino-6-(5-phospho-D-ribitylamino)uracil phosphatase: AFK25_03345.
5) New starting compound: D-Ribulose 5-phosphate => L-3,4-Dihydroxybutan-2-one 4-phosphate. D-Ribulose 5-phosphate <=> L-3,4-Dihydroxybutan-2-one 4-phosphate + Formate (R07281, EC 4.1.99.12). Catalysed by 3,4-dihydroxy 2-butanone 4-phosphate synthase / GTP cyclohydrolase II: AFK25_09340.
6) 5-Amino-6-(1-D-ribitylamino)uracil + L-3,4-Dihydroxybutan-2-one 4-phosphate => 6,7-Dimethyl-8-(D-ribityl)lumazine. 5-Amino-6-(1-D-ribitylamino)uracil + L-3,4-Dihydroxybutan-2-one 4-phosphate <=> 6,7-Dimethyl-8-(D-ribityl)lumazine + 2 H2O + Orthophosphate (R04457, EC 2.5.1.78). Catalysed by 6,7-dimethyl-8-ribityllumazine synthase: ribH (AFK25_09335).
7) 6,7-Dimethyl-8-(D-ribityl)lumazine => Riboflavin. 2 6,7-Dimethyl-8-(D-ribityl)lumazine <=> Riboflavin + 5-Amino-6-(1-D-ribitylamino)uracil (R00066, EC 2.5.1.9). Catalysed by riboflavin synthase: AFK25_09345.
8) Riboflavin => FMN. ATP + Riboflavin <=> ADP + FMN (R00549, EC 2.7.1.26). Catalysed by riboflavin kinase / FMN adenylyltransferase: AFK25_05910.
9) FMN => FAD. ATP + FMN <=> Diphosphate + FAD (R00161, EC 2.7.7.2). Catalysed by riboflavin kinase / FMN adenylyltransferase: AFK25_05910.

[Heme biosynthesis, bacteria, glutamyl-tRNA => coproporphyrin III => heme (module M00926, complete in this genome)]
1) L-Glutamyl-tRNA(Glu) => (S)-4-Amino-5-oxopentanoate. L-Glutamyl-tRNA(Glu) + NADPH + H+ <=> (S)-4-Amino-5-oxopentanoate + tRNA(Glu) + NADP+ (R04109, EC 1.2.1.70). Catalysed by glutamyl-tRNA reductase: AFK25_11120.
2) (S)-4-Amino-5-oxopentanoate => 5-Aminolevulinate. 5-Aminolevulinate <=> (S)-4-Amino-5-oxopentanoate (R02272, EC 5.4.3.8). Catalysed by glutamate-1-semialdehyde 2,1-aminomutase: AFK25_01965, AFK25_11095.
3) 5-Aminolevulinate => Porphobilinogen. 2 5-Aminolevulinate <=> Porphobilinogen + 2 H2O (R00036, EC 4.2.1.24). Catalysed by porphobilinogen synthase: AFK25_11100.
4) Porphobilinogen => Hydroxymethylbilane. 4 Porphobilinogen + H2O <=> Hydroxymethylbilane + 4 Ammonia (R00084, EC 2.5.1.61). Catalysed by hydroxymethylbilane synthase: AFK25_11110.
5) Hydroxymethylbilane => Uroporphyrinogen III. Hydroxymethylbilane <=> Uroporphyrinogen III + H2O (R03165, EC 4.2.1.75). Catalysed by uroporphyrinogen-III synthase: AFK25_07030, AFK25_11105.
6) Uroporphyrinogen III => Coproporphyrinogen III. Uroporphyrinogen III <=> Coproporphyrinogen III + 4 CO2 (R03197, EC 4.1.1.37). Catalysed by uroporphyrinogen decarboxylase: AFK25_02875.
7) Coproporphyrinogen III => Coproporphyrin III. Coproporphyrinogen III + 3 Oxygen <=> Coproporphyrin III + 3 Hydrogen peroxide (R04178, EC 1.3.3.15). Catalysed by protoporphyrinogen/coproporphyrinogen III oxidase: AFK25_02885.
8) Coproporphyrin III => Fe-coproporphyrin III. Fe-coproporphyrin III + 2 H+ <=> Coproporphyrin III + Fe2+ (R11329, EC 4.99.1.9). Catalysed by protoporphyrin/coproporphyrin ferrochelatase: AFK25_02880.
9) Fe-coproporphyrin III => Heme. Fe-coproporphyrin III + 2 Hydrogen peroxide <=> Heme + 2 CO2 + 4 H2O (R11522, EC 1.3.98.5). Catalysed by hydrogen peroxide-dependent heme synthase: AFK25_14125.

[Siroheme biosynthesis, glutamyl-tRNA => siroheme (module M00846, complete in this genome)]
1) L-Glutamyl-tRNA(Glu) => (S)-4-Amino-5-oxopentanoate. Reaction R04109 (AFK25_11120), as in step 1 of module M00926.
2) (S)-4-Amino-5-oxopentanoate => 5-Aminolevulinate. Reaction R02272 (AFK25_01965, AFK25_11095), as in step 2 of module M00926.
3) 5-Aminolevulinate => Porphobilinogen. Reaction R00036 (AFK25_11100), as in step 3 of module M00926.
4) Porphobilinogen => Hydroxymethylbilane. Reaction R00084 (AFK25_11110), as in step 4 of module M00926.
5) Hydroxymethylbilane => Uroporphyrinogen III. Reaction R03165 (AFK25_07030, AFK25_11105), as in step 5 of module M00926.
6) Uroporphyrinogen III => Precorrin 2. 2 S-Adenosyl-L-methionine + Uroporphyrinogen III <=> 2 S-Adenosyl-L-homocysteine + Precorrin 2 (R03194, EC 2.1.1.107). Catalysed by uroporphyrin-III C-methyltransferase: AFK25_01725, AFK25_03300.
7) Precorrin 2 => Sirohydrochlorin. Precorrin 2 + NAD+ <=> Sirohydrochlorin + NADH + H+ (R03947, EC 1.3.1.76). Catalysed by precorrin-2 dehydrogenase: AFK25_01715.
8) Sirohydrochlorin => Siroheme. Siroheme + 2 H+ <=> Fe2+ + Sirohydrochlorin (R02864, EC 4.99.1.4). Catalysed by sirohydrochlorin ferrochelatase: AFK25_01720.

[Pyrimidine ribonucleotide biosynthesis, UMP => UDP/UTP,CDP/CTP (module M00052, complete in this genome)]
1) UMP <=> UDP. ATP + UMP <=> ADP + UDP (R00158, EC 2.7.4.22). Catalysed by uridylate kinase: pyrH (AFK25_05830).
2) UDP <=> UTP. ATP + UDP <=> ADP + UTP (R00156, EC 2.7.4.6). Catalysed by nucleoside-diphosphate kinase: AFK25_08930.
3) UTP => CTP. ATP + UTP + Ammonia <=> ADP + Orthophosphate + CTP (R00571, EC 6.3.4.2). Catalysed by CTP synthase: AFK25_13985. Alternatively: ATP + UTP + L-Glutamine + H2O <=> ADP + Orthophosphate + CTP + L-Glutamate (R00573, EC 6.3.4.2). Catalysed by CTP synthase: AFK25_13985.
4) CTP <=> CDP. ATP + CDP <=> ADP + CTP (R00570, EC 2.7.4.6). Catalysed by nucleoside-diphosphate kinase: AFK25_08930.

[NAD biosynthesis, aspartate => quinolinate => NAD (module M00115, complete in this genome)]
1) L-Aspartate => Iminoaspartate. L-Aspartate + Oxygen <=> Iminoaspartate + Hydrogen peroxide (R00481, EC 1.4.3.16). Catalysed by L-aspartate oxidase: AFK25_10885.
2) Iminoaspartate => Quinolinate. Quinolinate + 2 H2O + Orthophosphate <=> Iminoaspartate + Glycerone phosphate (R04292, EC 2.5.1.72). Catalysed by quinolinate synthase: AFK25_10875.
3) Quinolinate => Nicotinate D-ribonucleotide. Nicotinate D-ribonucleotide + Diphosphate + CO2 <=> Quinolinate + 5-Phospho-alpha-D-ribose 1-diphosphate (R03348, EC 2.4.2.19). Catalysed by nicotinate-nucleotide pyrophosphorylase (carboxylating): AFK25_10880.
4) Nicotinate D-ribonucleotide => Deamino-NAD+. ATP + Nicotinate D-ribonucleotide <=> Diphosphate + Deamino-NAD+ (R03005, EC 2.7.7.18). Catalysed by nicotinate-nucleotide adenylyltransferase: AFK25_10475.
5) Deamino-NAD+ => NAD+. ATP + Deamino-NAD+ + Ammonia <=> AMP + Diphosphate + NAD+ (R00189, EC 6.3.1.5). Catalysed by NAD+ synthase: AFK25_10860.

[Pantothenate biosynthesis, valine/L-aspartate => pantothenate (module M00119, complete in this genome)]
1) L-Valine <=> 3-Methyl-2-oxobutanoic acid. L-Valine + 2-Oxoglutarate <=> 3-Methyl-2-oxobutanoic acid + L-Glutamate (R01214, EC 2.6.1.42). Catalysed by branched-chain amino acid aminotransferase: AFK25_11195.
2) 3-Methyl-2-oxobutanoic acid => 2-Dehydropantoate. 5,10-Methylenetetrahydrofolate + 3-Methyl-2-oxobutanoic acid + H2O <=> Tetrahydrofolate + 2-Dehydropantoate (R01226, EC 2.1.2.11). Catalysed by 3-methyl-2-oxobutanoate hydroxymethyltransferase: AFK25_08780.
3) 2-Dehydropantoate => (R)-Pantoate. (R)-Pantoate + NADP+ <=> 2-Dehydropantoate + NADPH + H+ (R02472, EC 1.1.1.169). Catalysed by 2-dehydropantoate 2-reductase: AFK25_05170.
4) New starting compound: L-Aspartate => beta-Alanine. L-Aspartate <=> beta-Alanine + CO2 (R00489, EC 4.1.1.11). Catalysed by aspartate 1-decarboxylase: AFK25_08770.
5) (R)-Pantoate + beta-Alanine => Pantothenate. ATP + (R)-Pantoate + beta-Alanine <=> AMP + Diphosphate + Pantothenate (R02473, EC 6.3.2.1). Catalysed by pantoate--beta-alanine ligase: AFK25_08775.

[Coenzyme A biosynthesis, pantothenate => CoA (module M00120, complete in this genome)]
1) Pantothenate => D-4'-Phosphopantothenate. ATP + Pantothenate <=> ADP + D-4'-Phosphopantothenate (R03018, EC 2.7.1.33). Catalysed by type III pantothenate kinase: AFK25_00380.
2) D-4'-Phosphopantothenate => (R)-4'-Phosphopantothenoyl-L-cysteine. CTP + D-4'-Phosphopantothenate + L-Cysteine <=> CMP + Diphosphate + (R)-4'-Phosphopantothenoyl-L-cysteine (R04231, EC 6.3.2.5). Catalysed by phosphopantothenoylcysteine decarboxylase / phosphopantothenate---cysteine ligase: AFK25_05410.
3) (R)-4'-Phosphopantothenoyl-L-cysteine => Pantetheine 4'-phosphate. (R)-4'-Phosphopantothenoyl-L-cysteine <=> Pantetheine 4'-phosphate + CO2 (R03269, EC 4.1.1.36). Catalysed by phosphopantothenoylcysteine decarboxylase / phosphopantothenate---cysteine ligase: AFK25_05410.
4) Pantetheine 4'-phosphate => Dephospho-CoA. ATP + Pantetheine 4'-phosphate <=> Diphosphate + Dephospho-CoA (R03035, EC 2.7.7.3). Catalysed by pantetheine-phosphate adenylyltransferase: coaD (AFK25_05125).
5) Dephospho-CoA => CoA. ATP + Dephospho-CoA <=> ADP + CoA (R00130, EC 2.7.1.24). Catalysed by dephospho-CoA kinase: AFK25_11570.

[Biotin biosynthesis, pimeloyl-ACP/CoA => biotin (module M00123, complete in this genome)]
1) Pimeloyl-[acyl-carrier protein] => 8-Amino-7-oxononanoate. Pimeloyl-[acyl-carrier protein] + L-Alanine <=> 8-Amino-7-oxononanoate + Acyl-carrier protein + CO2 (R10124, EC 2.3.1.47). Catalysed by 8-amino-7-oxononanoate synthase: AFK25_08600.
2) New starting compound: Pimeloyl-CoA => 8-Amino-7-oxononanoate. Pimeloyl-CoA + L-Alanine <=> 8-Amino-7-oxononanoate + CoA + CO2 (R03210, EC 2.3.1.47). Catalysed by 8-amino-7-oxononanoate synthase: AFK25_08600.
3) 8-Amino-7-oxononanoate => 7,8-Diaminononanoate. Reaction R03231.
Alternative to step 3: 8-Amino-7-oxononanoate => 7,8-Diaminononanoate. L-Lysine + 8-Amino-7-oxononanoate <=> L-2-Aminoadipate 6-semialdehyde + 7,8-Diaminononanoate (R10699, EC 2.6.1.105). Catalysed by lysine---8-amino-7-oxononanoate aminotransferase: AFK25_09050.
4) 7,8-Diaminononanoate => Dethiobiotin. ATP + 7,8-Diaminononanoate + CO2 <=> ADP + Orthophosphate + Dethiobiotin (R03182, EC 6.3.3.3). Catalysed by dethiobiotin synthetase: AFK25_09055.
5) Dethiobiotin => Biotin. Dethiobiotin + Sulfur donor + 2 S-Adenosyl-L-methionine + 2 e- + 2 H+ <=> Biotin + 2 L-Methionine + 2 5'-Deoxyadenosine (R01078, EC 2.8.1.6). Catalysed by biotin synthase: AFK25_07625.

[Molybdenum cofactor biosynthesis, GTP => molybdenum cofactor (module M00880, complete in this genome)]
1) GTP => (8S)-3',8-Cyclo-7,8-dihydroguanosine 5'-triphosphate. GTP + S-Adenosyl-L-methionine + Reduced acceptor <=> (8S)-3',8-Cyclo-7,8-dihydroguanosine 5'-triphosphate + 5'-Deoxyadenosine + L-Methionine + Acceptor (R09394, EC 4.1.99.22). Catalysed by GTP 3',8-cyclase: AFK25_09550.
2) (8S)-3',8-Cyclo-7,8-dihydroguanosine 5'-triphosphate => Precursor Z. (8S)-3',8-Cyclo-7,8-dihydroguanosine 5'-triphosphate + H2O <=> Precursor Z + Diphosphate (R11372, EC 4.6.1.17). Catalysed by cyclic pyranopterin monophosphate synthase: AFK25_09515.
3) Precursor Z => Molybdopterin. Precursor Z + 2 Thiocarboxy-[sulfur-carrier protein] <=> Molybdopterin + 2 Sulfur-carrier protein (R09395, EC 2.8.1.12). Catalysed by molybdopterin synthase catalytic subunit: AFK25_09525.
4) Molybdopterin => Adenylated molybdopterin. ATP + Molybdopterin <=> Diphosphate + Adenylated molybdopterin (R09726, EC 2.7.7.75). Catalysed by molybdopterin adenylyltransferase: AFK25_09545.
5) Adenylated molybdopterin => Molybdoenzyme molybdenum cofactor. Adenylated molybdopterin + Molybdate <=> Molybdoenzyme molybdenum cofactor + AMP + H2O (R09735, EC 2.10.1.1). Catalysed by molybdopterin molybdotransferase: AFK25_09535.

[Adenine ribonucleotide biosynthesis, IMP => ADP,ATP (module M00049, complete in this genome)]
1) IMP => N6-(1,2-Dicarboxyethyl)-AMP. GTP + IMP + L-Aspartate <=> GDP + Orthophosphate + N6-(1,2-Dicarboxyethyl)-AMP (R01135, EC 6.3.4.4). Catalysed by adenylosuccinate synthase: AFK25_14555.
2) N6-(1,2-Dicarboxyethyl)-AMP => AMP. N6-(1,2-Dicarboxyethyl)-AMP <=> Fumarate + AMP (R01083, EC 4.3.2.2). Catalysed by adenylosuccinate lyase: AFK25_01295.
3) AMP => ADP. ATP + AMP <=> 2 ADP (R00127, EC 2.7.4.3). Catalysed by adenylate kinase: AFK25_00710.
4) ADP => ATP. ATP + NDP <=> ADP + Nucleoside triphosphate (R00331, EC 2.7.4.6). Catalysed by nucleoside-diphosphate kinase: AFK25_08930.

[C1-unit interconversion, prokaryotes (module M00140, complete in this genome)]
1) Tetrahydrofolate => 5,10-Methylenetetrahydrofolate. 5,10-Methylenetetrahydrofolate + Glycine + H2O <=> Tetrahydrofolate + L-Serine (R00945, EC 2.1.2.1). Catalysed by glycine hydroxymethyltransferase: AFK25_13890.
2) 5,10-Methylenetetrahydrofolate <=> 5,10-Methenyltetrahydrofolate. 5,10-Methylenetetrahydrofolate + NADP+ <=> 5,10-Methenyltetrahydrofolate + NADPH (R01220, EC 1.5.1.5). Catalysed by methylenetetrahydrofolate dehydrogenase (NADP+) / methenyltetrahydrofolate cyclohydrolase: AFK25_09840.
3) 5,10-Methenyltetrahydrofolate <=> 10-Formyltetrahydrofolate. 5,10-Methenyltetrahydrofolate + H2O <=> 10-Formyltetrahydrofolate + H+ (R01655, EC 3.5.4.9). Catalysed by methylenetetrahydrofolate dehydrogenase (NADP+) / methenyltetrahydrofolate cyclohydrolase: AFK25_09840.
4) 10-Formyltetrahydrofolate => Tetrahydrofolate. Tetrahydrofolate + Formate + ATP <=> ADP + Orthophosphate + 10-Formyltetrahydrofolate (R00943, EC 6.3.4.3). Catalysed by formate--tetrahydrofolate ligase: AFK25_06395.

[Lipoic acid biosynthesis, animals and bacteria, octanoyl-ACP => dihydrolipoyl-H => dihydrolipoyl-E2 (module M00883, complete in this genome)]
1) Octanoyl-[acp] => [Glycine cleavage system H]-N6-octanoyl-L-lysine. Octanoyl-[acp] + Glycine cleavage system H <=> [Glycine cleavage system H]-N6-octanoyl-L-lysine + Acyl-carrier protein (R12428, EC 2.3.1.181). Catalysed by lipoyl(octanoyl) transferase: AFK25_09960.
2) [Glycine cleavage system H]-N6-octanoyl-L-lysine => Dihydrolipoylprotein. [Glycine cleavage system H]-N6-octanoyl-L-lysine + [Fe-S] cluster scaffold protein carrying a [4Fe-4S]2+ cluster + 2 S-Adenosyl-L-methionine + 2 Reduced [2Fe-2S] ferredoxin + 8 H+ <=> Dihydrolipoylprotein + [Fe-S] cluster scaffold protein + 2 Hydrogen sulfide + 4 Fe2+ + 2 L-Methionine + 2 5'-Deoxyadenosine + 2 Oxidized [2Fe-2S] ferredoxin (R12424, EC 2.8.1.8). Catalysed by lipoyl synthase: AFK25_12680.
3) Dihydrolipoylprotein => Enzyme N6-(dihydrolipoyl)lysine. Dihydrolipoylprotein + Lipoyl-carrier protein E2 <=> Glycine cleavage system H + Enzyme N6-(dihydrolipoyl)lysine (R12432, EC 2.3.1.204). Catalysed by lipoyl-[GcvH]:protein N-lipoyltransferase: AFK25_14110.

[Cobalamin biosynthesis, anaerobic, uroporphyrinogen III => sirohydrochlorin => cobyrinate a,c-diamide (module M00924, partly present)]
1) Uroporphyrinogen III => Precorrin 2. Reaction R03194 (AFK25_01725, AFK25_03300), as in step 6 of module M00846.
2) Precorrin 2 => Sirohydrochlorin. Reaction R03947 (AFK25_01715), as in step 7 of module M00846.
3) Sirohydrochlorin => Cobalt-sirohydrochlorin. Sirohydrochlorin + Cobalt ion <=> Cobalt-sirohydrochlorin + 2 H+ (R05807, EC 4.99.1.3). Catalysed by sirohydrochlorin cobaltochelatase: AFK25_03245.
4) Cobalt-sirohydrochlorin => Cobalt-factor III. Cobalt-sirohydrochlorin + S-Adenosyl-L-methionine <=> Cobalt-factor III + S-Adenosyl-L-homocysteine (R05808, EC 2.1.1.151). Catalysed by precorrin-2/cobalt-factor-2 C20-methyltransferase: AFK25_03270.
5) Cobalt-factor III => Cobalt-precorrin 4. S-Adenosyl-L-methionine + Cobalt-factor III + Reduced acceptor <=> S-Adenosyl-L-homocysteine + Cobalt-precorrin 4 + Acceptor (R11580, EC 2.1.1.272). Catalysed by cobalt-factor III methyltransferase: AFK25_03240.
6) Cobalt-precorrin 4 => Cobalt-precorrin 5A. Cobalt-precorrin 4 + S-Adenosyl-L-methionine <=> Cobalt-precorrin 5A + S-Adenosyl-L-homocysteine (R05810, EC 2.1.1.271). Catalysed by precorrin-4/cobalt-precorrin-4 C11-methyltransferase: AFK25_03275.
7) Cobalt-precorrin 5A => Cobalt-precorrin 5B. Cobalt-precorrin 5A + H2O <=> Cobalt-precorrin 5B + Acetaldehyde (R07772, EC 3.7.1.12). Catalysed by cobalt-precorrin 5A hydrolase: AFK25_03280.
